Cardiolipin Biosynthesis CL(14:0/18:1(9Z)/20:4(5Z,8Z,11Z,14Z)/22:1(13Z)) (SMP0096806, PW097829)

Organism: Drosophila melanogaster
Category: Metabolic

Steps
1. NADH + Dihydroxyacetone phosphate + Hydrogen Ion => NAD + Glycerol 3-phosphate; catalysed by Glycerol-3-phosphate dehydrogenase [NAD(+)], cytoplasmic (Gpdh)
2. Tetradecanoyl-CoA + Glycerol 3-phosphate => Coenzyme A + LPA(14:0/0:0); catalysed by BcDNA.GH07066 (mino)
3. Oleoyl-CoA + LPA(14:0/0:0) => Coenzyme A + PA(14:0/18:1(9Z)); catalysed by 1-acyl-sn-glycerol-3-phosphate acyltransferase (Agpat1)
4. Transport: PA(14:0/18:1(9Z)) [Mitochondrial Outer Membrane] => PA(14:0/18:1(9Z)) [Mitochondrial Inner Membrane]
5. Cytidine triphosphate + PA(14:0/18:1(9Z)) => CDP-DG(14:0/18:1(9Z)) + Pyrophosphate; catalysed by Phosphatidate cytidylyltransferase (CdsA-RA); EC 2.7.7.41
6. CDP-DG(14:0/18:1(9Z)) + Glycerol 3-phosphate => Cytidine monophosphate + PGP(14:0/18:1(9Z)); catalysed by CDP-diacylglycerol--glycerol-3-phosphate 3-phosphatidyltransferase (PL D); EC 2.7.8.5
7. Water + PGP(14:0/18:1(9Z)) => PG(14:0/18:1(9Z)) + Phosphate; catalysed by Phosphatidylglycerophosphatase and protein-tyrosine phosphatase 1 (PTPMT1)
8. PG(14:0/18:1(9Z)) + CDP-DG(20:4(5Z,8Z,11Z,14Z)/22:1(13Z)) => CL(14:0/18:1(9Z)/20:4(5Z,8Z,11Z,14Z)/22:1(13Z)) + Cytidine monophosphate; catalysed by Probable cardiolipin synthase (CMP-forming) (CLS)

Linked pathways
Glycolysis via Dihydroxyacetone phosphate

Proteins
Phosphatidate cytidylyltransferase (CdsA-RA, B6IDT4); BcDNA.GH07066 (mino, Q9Y137); 1-acyl-sn-glycerol-3-phosphate acyltransferase (Agpat1, Q9VYJ4); Glycerol-3-phosphate dehydrogenase [NAD(+)], cytoplasmic (Gpdh, Q9VML0); CDP-diacylglycerol--glycerol-3-phosphate 3-phosphatidyltransferase (PL D, Q9VE36); Phosphatidylglycerophosphatase and protein-tyrosine phosphatase 1 (PTPMT1, Q9VCI6); Probable cardiolipin synthase (CMP-forming) (CLS, Q9VBN4)

Metabolites
CDP-DG(14:0/18:1(9Z)); CDP-DG(20:4(5Z,8Z,11Z,14Z)/22:1(13Z)); CL(14:0/18:1(9Z)/20:4(5Z,8Z,11Z,14Z)/22:1(13Z)); Coenzyme A; Cytidine monophosphate; Cytidine triphosphate; Dihydroxyacetone phosphate; Glycerol 3-phosphate; Hydrogen Ion; LPA(14:0/0:0); NAD; NADH; Oleoyl-CoA; PA(14:0/18:1(9Z)); PG(14:0/18:1(9Z)); PGP(14:0/18:1(9Z)); Phosphate; Pyrophosphate; Tetradecanoyl-CoA; Water

Description
Cardiolipin (CL) is an important component of the inner mitochondrial membrane where it constitutes about 20% of the total lipid composition. It is essential for the optimal function of numerous enzymes that are involved in mitochondrial energy metabolism (Wikipedia). Cardiolipin biosynthesis occurs mainly in the mitochondria, but there also exists an alternative synthesis route for CDP-diacylglycerol that takes place in the endoplasmic reticulum. This second route may supplement this pathway. All membrane-localized enzymes are coloured dark green in the image. First, dihydroxyacetone phosphate (or glycerone phosphate) from glycolysis is used by the cytosolic enzyme glycerol-3-phosphate dehydrogenase [NAD(+)] to synthesize sn-glycerol 3-phosphate. Second, the mitochondrial outer membrane enzyme glycerol-3-phosphate acyltransferase esterifies an acyl-group to the sn-1 position of sn-glycerol 3-phosphate to form 1-acyl-sn-glycerol 3-phosphate (lysophosphatidic acid or LPA). Third, the enzyme 1-acyl-sn-glycerol-3-phosphate acyltransferase converts LPA into phosphatidic acid (PA or 1,2-diacyl-sn-glycerol 3-phosphate) by esterifying an acyl-group to the sn-2 position of the glycerol backbone. PA is then transferred to the inner mitochondrial membrane to continue cardiolipin synthesis. Fourth, magnesium-dependent phosphatidate cytidylyltransferase catalyzes the conversion of PA into CDP-diacylglycerol. Fifth, CDP-diacylglycerol--glycerol-3-phosphate 3-phosphatidyltransferase synthesizes phosphatidylglycerophosphate (PGP). Sixth, phosphatidylglycerophosphatase and protein-tyrosine phosphatase dephosphorylates PGP to form phosphatidylglycerol (PG). Last, cardiolipin synthase catalyzes the synthesis of cardiolipin by transferring a phosphatidyl group from a second CDP-diacylglycerol to PG. It requires a divalent metal cation cofactor.